L_acidophilus_NCFM (cumbof/muODE): L-homoserine biosynthesis
Organism: an organism or community that the file does not name
4 reactions and 4 genes.

reaction | equation | compartment | EC | gene rule | PMID
ATP:L-aspartate 4-phosphotransferase | ATP + L-Aspartate <=> ADP + 4-Phospho-L-aspartate | cytosol | 2.7.2.4 | NC_006814_3_1148 or NC_006814_3_812 | -
L-Aspartate-4-semialdehyde:NADP+ oxidoreductase (phosphorylating) | Phosphate + NADP + L-Aspartate4-semialdehyde <=> H+ + NADPH + 4-Phospho-L-aspartate | cytosol | 1.2.1.11 | NC_006814_3_819 | -
L-Homoserine:NAD+ oxidoreductase | H+ + NADH + L-Aspartate4-semialdehyde => NAD + L-Homoserine | cytosol | 1.1.1.3 | NC_006814_3_1146 | -
L-Homoserine:NADP+ oxidoreductase | H+ + NADPH + L-Aspartate4-semialdehyde => NADP + L-Homoserine | cytosol | 1.1.1.3 | NC_006814_3_1146 | -

Genes: NC_006814_3_1148, NC_006814_3_812, NC_006814_3_1146, NC_006814_3_819